# Biosynthesis of amino acids - Vitreoscilla massiliensis
KEGG pathway vms01230
Organism: Vitreoscilla massiliensis (Prokaryotes > Bacteria > Betaproteobacteria > Vitreoscilla)
The steps and any description are KEGG's general ones. This genome's genes are matched to them by orthology.
Only part of this genome's gene assignments is listed here.
Class: Pathway map

Valine/isoleucine biosynthesis, pyruvate => valine / 2-oxobutanoate => isoleucine (module M00019, complete in this genome)
Step 1: Pyruvate => (S)-2-Acetolactate. (S)-2-Acetolactate + CO2 <=> 2 Pyruvate (R00226, EC 2.2.1.6). Catalysed by acetolactate synthase I/II/III large subunit: LVJ82_01735, ilvB (LVJ82_15845); acetolactate synthase I/III small subunit: ilvN (LVJ82_15850).
Step 2: (S)-2-Acetolactate <=> 3-Hydroxy-3-methyl-2-oxobutanoic acid (R05071, EC 1.1.1.86). Catalysed by ketol-acid reductoisomerase: ilvC (LVJ82_15855).
Step 3: 3-Hydroxy-3-methyl-2-oxobutanoic acid => (R)-2,3-Dihydroxy-3-methylbutanoate. (R)-2,3-Dihydroxy-3-methylbutanoate + NADP+ <=> 3-Hydroxy-3-methyl-2-oxobutanoic acid + NADPH + H+ (R04440, EC 1.1.1.86). Catalysed by ketol-acid reductoisomerase: ilvC.
  Alternative to steps 2-3: (S)-2-Acetolactate => (R)-2,3-Dihydroxy-3-methylbutanoate. (R)-2,3-Dihydroxy-3-methylbutanoate + NADP+ <=> (S)-2-Acetolactate + NADPH + H+ (R04439, EC 1.1.1.86). Catalysed by ketol-acid reductoisomerase: ilvC.
Step 4: (R)-2,3-Dihydroxy-3-methylbutanoate => 3-Methyl-2-oxobutanoic acid. (R)-2,3-Dihydroxy-3-methylbutanoate <=> 3-Methyl-2-oxobutanoic acid + H2O (R04441, EC 4.2.1.9). Catalysed by dihydroxy-acid dehydratase: ilvD (LVJ82_02840).
Step 5: 3-Methyl-2-oxobutanoic acid <=> L-Valine. L-Valine + 2-Oxoglutarate <=> 3-Methyl-2-oxobutanoic acid + L-Glutamate (R01214, EC 2.6.1.42). Catalysed by branched-chain amino acid aminotransferase: LVJ82_17550.
Step 6: New starting compound: 2-Oxobutanoate => (S)-2-Aceto-2-hydroxybutanoate. Pyruvate + 2-Oxobutanoate <=> (S)-2-Aceto-2-hydroxybutanoate + CO2 (R08648, EC 2.2.1.6). Catalysed by acetolactate synthase I/II/III large subunit: LVJ82_01735, ilvB; acetolactate synthase I/III small subunit: ilvN.
Step 7: (S)-2-Aceto-2-hydroxybutanoate <=> (R)-3-Hydroxy-3-methyl-2-oxopentanoate (R05069, EC 1.1.1.86). Catalysed by ketol-acid reductoisomerase: ilvC.
Step 8: (R)-3-Hydroxy-3-methyl-2-oxopentanoate => (R)-2,3-Dihydroxy-3-methylpentanoate. (R)-2,3-Dihydroxy-3-methylpentanoate + NADP+ <=> (R)-3-Hydroxy-3-methyl-2-oxopentanoate + NADPH + H+ (R05068, EC 1.1.1.86). Catalysed by ketol-acid reductoisomerase: ilvC.
Step 9: (R)-2,3-Dihydroxy-3-methylpentanoate => (S)-3-Methyl-2-oxopentanoic acid. (R)-2,3-Dihydroxy-3-methylpentanoate <=> (S)-3-Methyl-2-oxopentanoic acid + H2O (R05070, EC 4.2.1.9). Catalysed by dihydroxy-acid dehydratase: ilvD.
Step 10: (S)-3-Methyl-2-oxopentanoic acid <=> L-Isoleucine. L-Isoleucine + 2-Oxoglutarate <=> (S)-3-Methyl-2-oxopentanoic acid + L-Glutamate (R02199, EC 2.6.1.42). Catalysed by branched-chain amino acid aminotransferase: LVJ82_17550.

Lysine biosynthesis, succinyl-DAP pathway, aspartate => lysine (module M00016, complete in this genome)
Step 1: L-Aspartate => 4-Phospho-L-aspartate. ATP + L-Aspartate <=> ADP + 4-Phospho-L-aspartate (R00480, EC 2.7.2.4). Catalysed by aspartate kinase: LVJ82_18205.
Step 2: 4-Phospho-L-aspartate => L-Aspartate 4-semialdehyde. L-Aspartate 4-semialdehyde + Orthophosphate + NADP+ <=> 4-Phospho-L-aspartate + NADPH + H+ (R02291, EC 1.2.1.11). Catalysed by aspartate-semialdehyde dehydrogenase: asd (LVJ82_05030).
Step 3: L-Aspartate 4-semialdehyde => (2S,4S)-4-Hydroxy-2,3,4,5-tetrahydrodipicolinate. L-Aspartate 4-semialdehyde + Pyruvate <=> (2S,4S)-4-Hydroxy-2,3,4,5-tetrahydrodipicolinate + H2O (R10147, EC 4.3.3.7). Catalysed by 4-hydroxy-tetrahydrodipicolinate synthase: LVJ82_14785, dapA (LVJ82_15035).
Step 4: (2S,4S)-4-Hydroxy-2,3,4,5-tetrahydrodipicolinate => 2,3,4,5-Tetrahydrodipicolinate. 2,3,4,5-Tetrahydrodipicolinate + NAD+ + H2O <=> (2S,4S)-4-Hydroxy-2,3,4,5-tetrahydrodipicolinate + NADH + H+ (R04198, EC 1.17.1.8). Catalysed by 4-hydroxy-tetrahydrodipicolinate reductase: dapB (LVJ82_15765). Alternatively: 2,3,4,5-Tetrahydrodipicolinate + NADP+ + H2O <=> (2S,4S)-4-Hydroxy-2,3,4,5-tetrahydrodipicolinate + NADPH + H+ (R04199, EC 1.17.1.8). Catalysed by 4-hydroxy-tetrahydrodipicolinate reductase: dapB.
Step 5: 2,3,4,5-Tetrahydrodipicolinate => N-Succinyl-2-L-amino-6-oxoheptanedioate. Succinyl-CoA + 2,3,4,5-Tetrahydrodipicolinate + H2O <=> CoA + N-Succinyl-2-L-amino-6-oxoheptanedioate (R04365, EC 2.3.1.117). Catalysed by 2,3,4,5-tetrahydropyridine-2,6-dicarboxylate N-succinyltransferase: dapD (LVJ82_15785).
Step 6: N-Succinyl-2-L-amino-6-oxoheptanedioate => N-Succinyl-LL-2,6-diaminoheptanedioate. N-Succinyl-LL-2,6-diaminoheptanedioate + 2-Oxoglutarate <=> N-Succinyl-2-L-amino-6-oxoheptanedioate + L-Glutamate (R04475, EC 2.6.1.17). Catalysed by acetylornithine/N-succinyldiaminopimelate aminotransferase: LVJ82_12090; N-succinyldiaminopimelate aminotransferase: dapC (LVJ82_01455).
Step 7: N-Succinyl-LL-2,6-diaminoheptanedioate => LL-2,6-Diaminoheptanedioate. N-Succinyl-LL-2,6-diaminoheptanedioate + H2O <=> Succinate + LL-2,6-Diaminoheptanedioate (R02734, EC 3.5.1.18). Catalysed by succinyl-diaminopimelate desuccinylase: dapE (LVJ82_13335).
Step 8: LL-2,6-Diaminoheptanedioate <=> meso-2,6-Diaminoheptanedioate (R02735, EC 5.1.1.7). Catalysed by diaminopimelate epimerase: dapF (LVJ82_14255).
Step 9: meso-2,6-Diaminoheptanedioate => L-Lysine. meso-2,6-Diaminoheptanedioate <=> L-Lysine + CO2 (R00451, EC 4.1.1.20). Catalysed by diaminopimelate decarboxylase: lysA (LVJ82_07370).

Shikimate pathway, phosphoenolpyruvate + erythrose-4P => chorismate (module M00022, complete in this genome)
Step 1: Phosphoenolpyruvate + D-Erythrose 4-phosphate => 2-Dehydro-3-deoxy-D-arabino-heptonate 7-phosphate. Phosphoenolpyruvate + D-Erythrose 4-phosphate + H2O <=> 2-Dehydro-3-deoxy-D-arabino-heptonate 7-phosphate + Orthophosphate (R01826, EC 2.5.1.54). Catalysed by 3-deoxy-7-phosphoheptulonate synthase: aroG (LVJ82_09205).
Step 2: 2-Dehydro-3-deoxy-D-arabino-heptonate 7-phosphate => 3-Dehydroquinate. 2-Dehydro-3-deoxy-D-arabino-heptonate 7-phosphate <=> 3-Dehydroquinate + Orthophosphate (R03083, EC 4.2.3.4). Catalysed by 3-dehydroquinate synthase: aroB (LVJ82_05325).
Step 3: 3-Dehydroquinate => 3-Dehydroshikimate. 3-Dehydroquinate <=> 3-Dehydroshikimate + H2O (R03084, EC 4.2.1.10). Catalysed by 3-dehydroquinate dehydratase II: aroQ (LVJ82_00355), LVJ82_10370.
Step 4: 3-Dehydroshikimate => Shikimate. Shikimate + NADP+ <=> 3-Dehydroshikimate + NADPH + H+ (R02413, EC 1.1.1.25). Catalysed by shikimate dehydrogenase: aroE (LVJ82_15735).
Step 5: Shikimate => Shikimate 3-phosphate. ATP + Shikimate <=> ADP + Shikimate 3-phosphate (R02412, EC 2.7.1.71). Catalysed by shikimate kinase: aroK (LVJ82_05320).
Step 6: Shikimate 3-phosphate => 5-O-(1-Carboxyvinyl)-3-phosphoshikimate. Phosphoenolpyruvate + Shikimate 3-phosphate <=> Orthophosphate + 5-O-(1-Carboxyvinyl)-3-phosphoshikimate (R03460, EC 2.5.1.19). Catalysed by 3-phosphoshikimate 1-carboxyvinyltransferase: aroA (LVJ82_12140).
Step 7: 5-O-(1-Carboxyvinyl)-3-phosphoshikimate => Chorismate. 5-O-(1-Carboxyvinyl)-3-phosphoshikimate <=> Chorismate + Orthophosphate (R01714, EC 4.2.3.5). Catalysed by chorismate synthase: aroC (LVJ82_15330).

Tryptophan biosynthesis, chorismate => tryptophan (module M00023, complete in this genome)
Step 1: Chorismate => Anthranilate. Chorismate + Ammonia <=> Anthranilate + Pyruvate + H2O (R00985, EC 4.1.3.27). Catalysed by anthranilate synthase component I: trpE (LVJ82_15320); anthranilate synthase component II: LVJ82_14305. Alternatively: Chorismate + L-Glutamine <=> Anthranilate + Pyruvate + L-Glutamate (R00986, EC 4.1.3.27). Catalysed by anthranilate synthase component I: trpE; anthranilate synthase component II: LVJ82_14305.
Step 2: Anthranilate => N-(5-Phospho-D-ribosyl)anthranilate. N-(5-Phospho-D-ribosyl)anthranilate + Diphosphate <=> Anthranilate + 5-Phospho-alpha-D-ribose 1-diphosphate (R01073, EC 2.4.2.18). Catalysed by anthranilate phosphoribosyltransferase: trpD (LVJ82_14300).
Step 3: N-(5-Phospho-D-ribosyl)anthranilate <=> 1-(2-Carboxyphenylamino)-1-deoxy-D-ribulose 5-phosphate (R03509, EC 5.3.1.24). Catalysed by phosphoribosylanthranilate isomerase: LVJ82_12765.
Step 4: 1-(2-Carboxyphenylamino)-1-deoxy-D-ribulose 5-phosphate => Indoleglycerol phosphate. 1-(2-Carboxyphenylamino)-1-deoxy-D-ribulose 5-phosphate <=> Indoleglycerol phosphate + CO2 + H2O (R03508, EC 4.1.1.48). Catalysed by indole-3-glycerol phosphate synthase: trpC (LVJ82_11585).
Step 5: Indoleglycerol phosphate => L-Tryptophan. L-Serine + Indoleglycerol phosphate <=> L-Tryptophan + D-Glyceraldehyde 3-phosphate + H2O (R02722, EC 4.2.1.20). Catalysed by tryptophan synthase alpha chain: trpA (LVJ82_12775); tryptophan synthase beta chain: trpB (LVJ82_12770).

Ornithine biosynthesis, glutamate => ornithine (module M00028, complete in this genome)
Step 1: L-Glutamate => N-Acetyl-L-glutamate. Acetyl-CoA + L-Glutamate <=> CoA + N-Acetyl-L-glutamate (R00259, EC 2.3.1.1). Catalysed by glutamate N-acetyltransferase / amino-acid N-acetyltransferase: argJ (LVJ82_04985); amino-acid N-acetyltransferase: argA (LVJ82_00380).
Step 2: N-Acetyl-L-glutamate => N-Acetyl-L-glutamate 5-phosphate. ATP + N-Acetyl-L-glutamate <=> ADP + N-Acetyl-L-glutamate 5-phosphate (R02649, EC 2.7.2.8). Catalysed by acetylglutamate kinase: argB (LVJ82_18430).
Step 3: N-Acetyl-L-glutamate 5-phosphate => N-Acetyl-L-glutamate 5-semialdehyde. N-Acetyl-L-glutamate 5-semialdehyde + Orthophosphate + NADP+ <=> N-Acetyl-L-glutamate 5-phosphate + NADPH + H+ (R03443, EC 1.2.1.38). Catalysed by N-acetyl-gamma-glutamyl-phosphate reductase: argC (LVJ82_05280).
Step 4: N-Acetyl-L-glutamate 5-semialdehyde => N-Acetylornithine. N-Acetylornithine + 2-Oxoglutarate <=> N-Acetyl-L-glutamate 5-semialdehyde + L-Glutamate (R02283, EC 2.6.1.11). Catalysed by acetylornithine/N-succinyldiaminopimelate aminotransferase: LVJ82_12090.
Step 5: N-Acetylornithine => L-Ornithine. N-Acetylornithine + H2O <=> Acetate + L-Ornithine (R00669, EC 3.5.1.16). Catalysed by acetylornithine deacetylase: argE (LVJ82_06430), argE (LVJ82_08875). Alternatively: N-Acetylornithine + L-Glutamate <=> L-Ornithine + N-Acetyl-L-glutamate (R02282, EC 2.3.1.35). Catalysed by glutamate N-acetyltransferase / amino-acid N-acetyltransferase: argJ.

Threonine biosynthesis, aspartate => homoserine => threonine (module M00018, complete in this genome)
Step 1: L-Aspartate => 4-Phospho-L-aspartate. Reaction R00480 (LVJ82_18205), as in step 1 of module M00016.
Step 2: 4-Phospho-L-aspartate => L-Aspartate 4-semialdehyde. Reaction R02291 (asd), as in step 2 of module M00016.
Step 3: L-Aspartate 4-semialdehyde => L-Homoserine. L-Homoserine + NAD+ <=> L-Aspartate 4-semialdehyde + NADH + H+ (R01773, EC 1.1.1.3). Catalysed by homoserine dehydrogenase: LVJ82_03205, LVJ82_06100. Alternatively: L-Homoserine + NADP+ <=> L-Aspartate 4-semialdehyde + NADPH + H+ (R01775, EC 1.1.1.3). Catalysed by homoserine dehydrogenase: LVJ82_03205, LVJ82_06100.
Step 4: L-Homoserine => O-Phospho-L-homoserine. ATP + L-Homoserine <=> ADP + O-Phospho-L-homoserine (R01771, EC 2.7.1.39). Catalysed by homoserine kinase type II: thrB (LVJ82_03140).
Step 5: O-Phospho-L-homoserine => L-Threonine. O-Phospho-L-homoserine + H2O <=> L-Threonine + Orthophosphate (R01466, EC 4.2.3.1). Catalysed by threonine synthase: thrC (LVJ82_01285).

Pentose phosphate pathway, non-oxidative phase, fructose-6P => ribose-5P (module M00007, complete in this genome)
Step 1: D-Fructose 6-phosphate + D-Glyceraldehyde 3-phosphate <=> D-Erythrose 4-phosphate + D-Xylulose 5-phosphate (R01067, EC 2.2.1.1). Catalysed by transketolase: tkt (LVJ82_13495).
Step 2: D-Erythrose 4-phosphate + D-Fructose 6-phosphate <=> Sedoheptulose 7-phosphate + D-Glyceraldehyde 3-phosphate. Sedoheptulose 7-phosphate + D-Glyceraldehyde 3-phosphate <=> D-Erythrose 4-phosphate + D-Fructose 6-phosphate (R08575, EC 2.2.1.2). Catalysed by transaldolase: tal (LVJ82_11635).
Step 3: Sedoheptulose 7-phosphate + D-Glyceraldehyde 3-phosphate <=> D-Ribose 5-phosphate + D-Xylulose 5-phosphate (R01641, EC 2.2.1.1). Catalysed by transketolase: tkt.
Step 4: D-Xylulose 5-phosphate <=> D-Ribulose 5-phosphate. D-Ribulose 5-phosphate <=> D-Xylulose 5-phosphate (R01529, EC 5.1.3.1). Catalysed by ribulose-phosphate 3-epimerase: rpe (LVJ82_14450).
Step 5: D-Ribulose 5-phosphate <=> D-Ribose 5-phosphate. D-Ribose 5-phosphate <=> D-Ribulose 5-phosphate (R01056, EC 5.3.1.6). Catalysed by ribose 5-phosphate isomerase A: rpiA (LVJ82_12240).

Phenylalanine biosynthesis, chorismate => phenylpyruvate => phenylalanine (module M00024, complete in this genome)
Step 1: Chorismate <=> Prephenate (R01715, EC 5.4.99.5). Catalysed by chorismate mutase / prephenate dehydratase: pheA (LVJ82_12275).
Step 2: Prephenate => Phenylpyruvate. Prephenate <=> Phenylpyruvate + H2O + CO2 (R01373, EC 4.2.1.51). Catalysed by chorismate mutase / prephenate dehydratase: pheA.
Step 3: Phenylpyruvate => L-Phenylalanine. L-Phenylalanine + 2-Oxoglutarate <=> Phenylpyruvate + L-Glutamate (R00694, EC 2.6.1.57, 2.6.1.9). Catalysed by histidinol-phosphate aminotransferase: hisC (LVJ82_02715), hisC (LVJ82_07415); aromatic-amino-acid transaminase: LVJ82_05220.

Tyrosine biosynthesis, chorismate => HPP => tyrosine (module M00025, complete in this genome)
Step 1: Chorismate => Prephenate. Reaction R01715 (pheA), as in step 1 of module M00024.
Step 2: Prephenate => 3-(4-Hydroxyphenyl)pyruvate. Prephenate + NAD+ <=> 3-(4-Hydroxyphenyl)pyruvate + CO2 + NADH + H+ (R01728, EC 1.3.1.12). Catalysed by prephenate dehydrogenase: LVJ82_02580.
Step 3: 3-(4-Hydroxyphenyl)pyruvate => L-Tyrosine. L-Tyrosine + 2-Oxoglutarate <=> 3-(4-Hydroxyphenyl)pyruvate + L-Glutamate (R00734, EC 2.6.1.57, 2.6.1.9). Catalysed by histidinol-phosphate aminotransferase: hisC; aromatic-amino-acid transaminase: LVJ82_05220.

Citrate cycle, first carbon oxidation, oxaloacetate => 2-oxoglutarate (module M00010, complete in this genome)
Step 1: Oxaloacetate + Acetyl-CoA => Citrate. Citrate + CoA <=> Acetyl-CoA + H2O + Oxaloacetate (R00351, EC 2.3.3.1, 2.3.3.5). Catalysed by citrate synthase: gltA (LVJ82_11205); 2-methylcitrate synthase: prpC (LVJ82_11410).
Step 2: Citrate => Isocitrate. Citrate <=> cis-Aconitate + H2O (R01325, EC 4.2.1.3). Catalysed by aconitate hydratase: acnA (LVJ82_13690); aconitate hydratase 2 / 2-methylisocitrate dehydratase: acnB (LVJ82_14730). Then: Isocitrate <=> cis-Aconitate + H2O (R01900, EC 4.2.1.3). Catalysed by aconitate hydratase: acnA; aconitate hydratase 2 / 2-methylisocitrate dehydratase: acnB. Alternatively: Citrate <=> Isocitrate (R01324, EC 4.2.1.3). Catalysed by aconitate hydratase: acnA; aconitate hydratase 2 / 2-methylisocitrate dehydratase: acnB.
Step 3: Isocitrate => 2-Oxoglutarate. Isocitrate + NADP+ <=> Oxalosuccinate + NADPH + H+ (R01899, EC 1.1.1.42). Catalysed by isocitrate dehydrogenase: icd (LVJ82_18150), LVJ82_18155. Then: Oxalosuccinate <=> 2-Oxoglutarate + CO2 (R00268, EC 1.1.1.42). Catalysed by isocitrate dehydrogenase: icd, LVJ82_18155. Alternatively: Isocitrate + NADP+ <=> 2-Oxoglutarate + CO2 + NADPH + H+ (R00267, EC 1.1.1.42). Catalysed by isocitrate dehydrogenase: icd, LVJ82_18155.

Proline biosynthesis, glutamate => proline (module M00015, complete in this genome)
Step 1: L-Glutamate => L-Glutamyl 5-phosphate. ATP + L-Glutamate <=> ADP + L-Glutamyl 5-phosphate (R00239, EC 2.7.2.11). Catalysed by glutamate 5-kinase: proB (LVJ82_07785).
Step 2: L-Glutamyl 5-phosphate => L-Glutamate 5-semialdehyde. L-Glutamate 5-semialdehyde + Orthophosphate + NADP+ <=> L-Glutamyl 5-phosphate + NADPH + H+ (R03313, EC 1.2.1.41). Catalysed by glutamate-5-semialdehyde dehydrogenase: LVJ82_05770.
Step 3: L-Glutamate 5-semialdehyde => (S)-1-Pyrroline-5-carboxylate. L-Glutamate 5-semialdehyde <=> (S)-1-Pyrroline-5-carboxylate + H2O (R03314). Non-enzymatic.
Step 4: (S)-1-Pyrroline-5-carboxylate => L-Proline. L-Proline + NADP+ <=> (S)-1-Pyrroline-5-carboxylate + NADPH + H+ (R01251, EC 1.5.1.2). Catalysed by pyrroline-5-carboxylate reductase: proC (LVJ82_08815).

Arginine biosynthesis, ornithine => arginine (module M00844, complete in this genome)
Step 1: Carbamoyl phosphate + L-Ornithine => L-Citrulline. Carbamoyl phosphate + L-Ornithine <=> Orthophosphate + L-Citrulline (R01398, EC 2.1.3.3). Catalysed by ornithine carbamoyltransferase: argF (LVJ82_13340).
Step 2: L-Citrulline + L-Aspartate => N-(L-Arginino)succinate. ATP + L-Citrulline + L-Aspartate <=> AMP + Diphosphate + N-(L-Arginino)succinate (R01954, EC 6.3.4.5). Catalysed by argininosuccinate synthase: argG (LVJ82_14885).
Step 3: N-(L-Arginino)succinate => L-Arginine + Fumarate. N-(L-Arginino)succinate <=> Fumarate + L-Arginine (R01086, EC 4.3.2.1). Catalysed by argininosuccinate lyase: argH (LVJ82_17945).

Cysteine biosynthesis, serine => cysteine (module M00021, complete in this genome)
Step 1: L-Serine => O-Acetyl-L-serine. L-Serine + Acetyl-CoA <=> O-Acetyl-L-serine + CoA (R00586, EC 2.3.1.30). Catalysed by serine O-acetyltransferase: cysE (LVJ82_05195), LVJ82_11800.
Step 2: O-Acetyl-L-serine + Hydrogen sulfide => L-Cysteine. O-Acetyl-L-serine + Hydrogen sulfide <=> L-Cysteine + Acetate (R00897, EC 2.5.1.47). Catalysed by cysteine synthase: LVJ82_03355, cysK (LVJ82_16465).

Methionine biosynthesis, aspartate => homoserine => methionine (module M00017, partly present)
Step 1: L-Aspartate => 4-Phospho-L-aspartate. Reaction R00480 (LVJ82_18205), as in step 1 of module M00016.
Step 2: 4-Phospho-L-aspartate => L-Aspartate 4-semialdehyde. Reaction R02291 (asd), as in step 2 of module M00016.
Step 3: L-Aspartate 4-semialdehyde => L-Homoserine. Reaction R01773 (LVJ82_03205, LVJ82_06100), as in step 3 of module M00018. Alternatively: Reaction R01775 (LVJ82_03205, LVJ82_06100), as in step 3 of module M00018.
Step 4: L-Homoserine => O-Succinyl-L-homoserine. Succinyl-CoA + L-Homoserine <=> CoA + O-Succinyl-L-homoserine (R01777, EC 2.3.1.46). Catalysed by homoserine O-acetyltransferase/O-succinyltransferase: LVJ82_00120.
Step 5: O-Succinyl-L-homoserine => L-Cystathionine. O-Succinyl-L-homoserine + L-Cysteine <=> L-Cystathionine + Succinate (R03260, EC 2.5.1.48). Catalysed by cystathionine gamma-synthase: LVJ82_03380.
Step 6: From the product of step 3: L-Homoserine => O-Phospho-L-homoserine. Reaction R01771 (thrB), as in step 4 of module M00018.
Step 7: O-Phospho-L-homoserine => L-Cystathionine. Reaction R13363.
Step 8: L-Cystathionine => L-Homocysteine. Reaction R01286.
Step 9: L-Homocysteine => L-Methionine. 5-Methyltetrahydrofolate + L-Homocysteine <=> Tetrahydrofolate + L-Methionine (R00946, EC 2.1.1.13). Catalysed by 5-methyltetrahydrofolate--homocysteine methyltransferase: metH (LVJ82_08780). Alternatively: 5-Methyltetrahydropteroyltri-L-glutamate + L-Homocysteine <=> Tetrahydropteroyltri-L-glutamate + L-Methionine (R04405, EC 2.1.1.14). Catalysed by 5-methyltetrahydropteroyltriglutamate--homocysteine methyltransferase: metE (LVJ82_05175), LVJ82_12500.

Histidine biosynthesis, PRPP => histidine (module M00026, partly present)
Step 1: 5-Phospho-alpha-D-ribose 1-diphosphate => 1-(5-Phospho-D-ribosyl)-ATP. 1-(5-Phospho-D-ribosyl)-ATP + Diphosphate <=> ATP + 5-Phospho-alpha-D-ribose 1-diphosphate (R01071, EC 2.4.2.17). Catalysed by ATP phosphoribosyltransferase: hisG (LVJ82_09540).
Step 2: 1-(5-Phospho-D-ribosyl)-ATP => Phosphoribosyl-AMP. 1-(5-Phospho-D-ribosyl)-ATP + H2O <=> Phosphoribosyl-AMP + Diphosphate (R04035, EC 3.6.1.31). Catalysed by phosphoribosyl-ATP pyrophosphohydrolase: LVJ82_02680.
Step 3: Phosphoribosyl-AMP => 5-(5-Phospho-D-ribosylaminoformimino)-1-(5-phosphoribosyl)-imidazole-4-carboxamide. Phosphoribosyl-AMP + H2O <=> 5-(5-Phospho-D-ribosylaminoformimino)-1-(5-phosphoribosyl)-imidazole-4-carboxamide (R04037, EC 3.5.4.19). Catalysed by phosphoribosyl-AMP cyclohydrolase: hisI (LVJ82_02685).
Step 4: 5-(5-Phospho-D-ribosylaminoformimino)-1-(5-phosphoribosyl)-imidazole-4-carboxamide <=> N-(5'-Phospho-D-1'-ribulosylformimino)-5-amino-1-(5''-phospho-D-ribosyl)-4-imidazolecarboxamide (R04640, EC 5.3.1.16). Catalysed by phosphoribosylformimino-5-aminoimidazole carboxamide ribotide isomerase: hisA (LVJ82_02700).
Step 5: N-(5'-Phospho-D-1'-ribulosylformimino)-5-amino-1-(5''-phospho-D-ribosyl)-4-imidazolecarboxamide => D-erythro-1-(Imidazol-4-yl)glycerol 3-phosphate. N-(5'-Phospho-D-1'-ribulosylformimino)-5-amino-1-(5''-phospho-D-ribosyl)-4-imidazolecarboxamide + L-Glutamine <=> D-erythro-1-(Imidazol-4-yl)glycerol 3-phosphate + 1-(5'-Phosphoribosyl)-5-amino-4-imidazolecarboxamide + L-Glutamate (R04558, EC 4.3.2.10). Catalysed by imidazole glycerol-phosphate synthase subunit HisF: hisF (LVJ82_02690); imidazole glycerol-phosphate synthase subunit HisH: hisH (LVJ82_02705).
Step 6: D-erythro-1-(Imidazol-4-yl)glycerol 3-phosphate => 3-(Imidazol-4-yl)-2-oxopropyl phosphate. Reaction R03457.
Step 7: 3-(Imidazol-4-yl)-2-oxopropyl phosphate => L-Histidinol phosphate. L-Histidinol phosphate + 2-Oxoglutarate <=> 3-(Imidazol-4-yl)-2-oxopropyl phosphate + L-Glutamate (R03243, EC 2.6.1.9). Catalysed by histidinol-phosphate aminotransferase: hisC.
Step 8: L-Histidinol phosphate => L-Histidinol. L-Histidinol phosphate + H2O <=> L-Histidinol + Orthophosphate (R03013, EC 3.1.3.15). Catalysed by histidinol-phosphatase: LVJ82_13705.
Step 9: L-Histidinol => L-Histidinal. L-Histidinol + NAD+ <=> L-Histidinal + NADH + H+ (R03012, EC 1.1.1.23). Catalysed by histidinol dehydrogenase: hisD (LVJ82_09875).
Step 10: L-Histidinal => L-Histidine. L-Histidinal + H2O + NAD+ <=> L-Histidine + NADH + H+ (R01163, EC 1.1.1.23). Catalysed by histidinol dehydrogenase: hisD.

Glycolysis, core module involving three-carbon compounds (module M00002, partly present)
Step 1: Glycerone phosphate <=> D-Glyceraldehyde 3-phosphate. D-Glyceraldehyde 3-phosphate <=> Glycerone phosphate (R01015, EC 5.3.1.1). Catalysed by triosephosphate isomerase (TIM): tpiA (LVJ82_10080).
Step 2: D-Glyceraldehyde 3-phosphate <=> 3-Phospho-D-glyceroyl phosphate. D-Glyceraldehyde 3-phosphate + Orthophosphate + NAD+ <=> 3-Phospho-D-glyceroyl phosphate + NADH + H+ (R01061, EC 1.2.1.12). Catalysed by glyceraldehyde 3-phosphate dehydrogenase (phosphorylating): gap (LVJ82_14595).
Step 3: 3-Phospho-D-glyceroyl phosphate <=> 3-Phospho-D-glycerate. ATP + 3-Phospho-D-glycerate <=> ADP + 3-Phospho-D-glyceroyl phosphate (R01512, EC 2.7.2.3). Catalysed by phosphoglycerate kinase: LVJ82_09785.
Step 4: 3-Phospho-D-glycerate <=> 2-Phospho-D-glycerate. 2-Phospho-D-glycerate <=> 3-Phospho-D-glycerate (R01518, EC 5.4.2.12). Catalysed by 2,3-bisphosphoglycerate-independent phosphoglycerate mutase: gpmI (LVJ82_18475).
Step 5: 2-Phospho-D-glycerate <=> Phosphoenolpyruvate. 2-Phospho-D-glycerate <=> Phosphoenolpyruvate + H2O (R00658, EC 4.2.1.11). Catalysed by enolase 1/2/3: eno (LVJ82_05490).
Step 6: Phosphoenolpyruvate => Pyruvate. Reaction R00200.

Isoleucine biosynthesis, pyruvate => 2-oxobutanoate (module M00535, partly present)
Step 1: Pyruvate => (R)-2-Methylmalate. Reaction R07399.
Step 2: (R)-2-Methylmalate => 2-Methylmaleate. (R)-2-Methylmalate <=> 2-Methylmaleate + H2O (R03896, EC 4.2.1.35). Catalysed by 3-isopropylmalate/(R)-2-methylmalate dehydratase large subunit: leuC (LVJ82_00140); 3-isopropylmalate/(R)-2-methylmalate dehydratase small subunit: leuD (LVJ82_00150).
Step 3: 2-Methylmaleate => D-erythro-3-Methylmalate. 2-Methylmaleate + H2O <=> D-erythro-3-Methylmalate (R03898, EC 4.2.1.35). Catalysed by 3-isopropylmalate/(R)-2-methylmalate dehydratase large subunit: leuC; 3-isopropylmalate/(R)-2-methylmalate dehydratase small subunit: leuD.
Step 4: D-erythro-3-Methylmalate => 2-Oxobutanoate. 2-Oxobutanoate + CO2 + NADH + H+ <=> D-erythro-3-Methylmalate + NAD+ (R00994, EC 1.1.1.85). Catalysed by 3-isopropylmalate dehydrogenase: leuB (LVJ82_00155).

Serine biosynthesis, glycerate-3P => serine (module M00020, partly present)
Step 1: 3-Phospho-D-glycerate <=> 3-Phosphonooxypyruvate. Reaction R01513.
Step 2: 3-Phosphonooxypyruvate <=> O-Phospho-L-serine. O-Phospho-L-serine + 2-Oxoglutarate <=> 3-Phosphonooxypyruvate + L-Glutamate (R04173, EC 2.6.1.52). Catalysed by phosphoserine aminotransferase: serC (LVJ82_00265).
Step 3: O-Phospho-L-serine => L-Serine. O-Phospho-L-serine + H2O <=> L-Serine + Orthophosphate (R00582, EC 3.1.3.3). Catalysed by phosphoserine phosphatase: serB (LVJ82_13420).

Further reactions
  N-Acetyl-L-citrulline => L-Citrulline. N-Acetyl-L-citrulline + H2O <=> Acetate + L-Citrulline (R09107, EC 3.5.1.16). Catalysed by acetylornithine deacetylase: argE.
  L-Threonine => 2-Oxobutanoate. L-Threonine <=> 2-Oxobutanoate + Ammonia (R00996, EC 4.3.1.19). Catalysed by threonine dehydratase: ilvA (LVJ82_18350).
  L-Methionine => S-Adenosyl-L-methionine. Orthophosphate + Diphosphate + S-Adenosyl-L-methionine <=> ATP + L-Methionine + H2O (R00177, EC 2.5.1.6). Catalysed by S-adenosylmethionine synthetase: metK (LVJ82_10240).
  S-Adenosyl-L-homocysteine => S-Ribosyl-L-homocysteine. S-Adenosyl-L-homocysteine + H2O <=> S-Ribosyl-L-homocysteine + Adenine (R00194, EC 3.2.2.9). Catalysed by adenosylhomocysteine nucleosidase: LVJ82_08705.
  D-Fructose 1,6-bisphosphate <=> D-Glyceraldehyde 3-phosphate. D-Fructose 1,6-bisphosphate <=> Glycerone phosphate + D-Glyceraldehyde 3-phosphate (R01068, EC 4.1.2.13). Catalysed by fructose-bisphosphate aldolase, class II: fba (LVJ82_09925).
  Prephenate => L-Arogenate. Oxaloacetate + L-Arogenate <=> L-Aspartate + Prephenate (R01731, EC 2.6.1.57). Catalysed by aromatic-amino-acid transaminase: LVJ82_05220.
  L-Arogenate => L-Phenylalanine. L-Arogenate <=> L-Phenylalanine + H2O + CO2 (R00691, EC 4.2.1.51). Catalysed by chorismate mutase / prephenate dehydratase: pheA.
  D-Ribose 5-phosphate => 5-Phospho-alpha-D-ribose 1-diphosphate. ATP + D-Ribose 5-phosphate <=> AMP + 5-Phospho-alpha-D-ribose 1-diphosphate (R01049, EC 2.7.6.1). Catalysed by ribose-phosphate pyrophosphokinase: LVJ82_11095.
  3-Methyl-2-oxobutanoic acid => alpha-Isopropylmalate. alpha-Isopropylmalate + CoA <=> Acetyl-CoA + 3-Methyl-2-oxobutanoic acid + H2O (R01213, EC 2.3.3.13). Catalysed by 2-isopropylmalate synthase: LVJ82_06545, leuA (LVJ82_12420).
  alpha-Isopropylmalate => (2R,3S)-3-Isopropylmalate. (2R,3S)-3-Isopropylmalate <=> alpha-Isopropylmalate (R10170, EC 4.2.1.33). Catalysed by 3-isopropylmalate/(R)-2-methylmalate dehydratase large subunit: leuC; 3-isopropylmalate/(R)-2-methylmalate dehydratase small subunit: leuD.
  (2R,3S)-3-Isopropylmalate => 4-Methyl-2-oxopentanoate. (2R,3S)-3-Isopropylmalate + NAD+ <=> 4-Methyl-2-oxopentanoate + CO2 + NADH + H+ (R10052, EC 1.1.1.85). Catalysed by 3-isopropylmalate dehydrogenase: leuB.
  L-Glutamate => L-Glutamine. ATP + L-Glutamate + Ammonia <=> ADP + Orthophosphate + L-Glutamine (R00253, EC 6.3.1.2). Catalysed by glutamine synthetase: LVJ82_01585, LVJ82_02295, LVJ82_03740, LVJ82_14635, glnA (LVJ82_15730).
  L-Threonine <=> Glycine. L-Threonine <=> Glycine + Acetaldehyde (R00751, EC 4.1.2.48). Catalysed by threonine aldolase: LVJ82_08390.
  Glycine <=> L-Serine. 5,10-Methylenetetrahydrofolate + Glycine + H2O <=> Tetrahydrofolate + L-Serine (R00945, EC 2.1.2.1). Catalysed by glycine hydroxymethyltransferase: LVJ82_13750.
  L-Serine => Pyruvate. L-Serine <=> Pyruvate + Ammonia (R00220, EC 4.3.1.17, 4.3.1.19). Catalysed by L-serine dehydratase: LVJ82_14330; threonine dehydratase: ilvA.
  (S)-1-Pyrroline-5-carboxylate => L-Proline. L-Proline + NAD+ <=> (S)-1-Pyrroline-5-carboxylate + NADH + H+ (R01248, EC 1.5.1.2). Catalysed by pyrroline-5-carboxylate reductase: proC.
  O-Phospho-L-serine => L-Cysteine. O-Phospho-L-serine + Hydrogen sulfide <=> L-Cysteine + Orthophosphate (R07274, EC 2.5.1.47). Catalysed by cysteine synthase: LVJ82_03355, cysK.
  L-Phenylalanine => L-Tyrosine. Tetrahydrobiopterin + L-Phenylalanine + Oxygen <=> Dihydrobiopterin + L-Tyrosine + H2O (R01795, EC 1.14.16.1). Catalysed by phenylalanine-4-hydroxylase: phhA (LVJ82_05015).
  O-Acetyl-L-serine => S-Sulfo-L-cysteine. O-Acetyl-L-serine + Thiosulfate <=> S-Sulfo-L-cysteine + Acetate (R03132, EC 2.5.1.144). Catalysed by S-sulfo-L-cysteine synthase (O-acetyl-L-serine-dependent): cysM (LVJ82_11955).
  L-Histidinol => L-Histidine. L-Histidinol + 2 NAD+ + H2O <=> L-Histidine + 2 NADH + 2 H+ (R01158, EC 1.1.1.23). Catalysed by histidinol dehydrogenase: hisD.
  L-Leucine <=> 4-Methyl-2-oxopentanoate. L-Leucine + 2-Oxoglutarate <=> 4-Methyl-2-oxopentanoate + L-Glutamate (R01090, EC 2.6.1.42). Catalysed by branched-chain amino acid aminotransferase: LVJ82_17550.

Modules complete in this genome
  Valine/isoleucine biosynthesis, pyruvate => valine / 2-oxobutanoate => isoleucine (M00019)
  Cysteine biosynthesis, serine => cysteine (M00021)
  Shikimate pathway, phosphoenolpyruvate + erythrose-4P => chorismate (M00022)
  Tryptophan biosynthesis, chorismate => tryptophan (M00023)
  Phenylalanine biosynthesis, chorismate => phenylpyruvate => phenylalanine (M00024)
  Tyrosine biosynthesis, chorismate => HPP => tyrosine (M00025)
  Ornithine biosynthesis, glutamate => ornithine (M00028)
  Citrate cycle, first carbon oxidation, oxaloacetate => 2-oxoglutarate (M00010)
  PRPP biosynthesis, ribose-5P => PRPP (M00005)
  Pentose phosphate pathway, non-oxidative phase, fructose-6P => ribose-5P (M00007)
  Proline biosynthesis, glutamate => proline (M00015)
  Lysine biosynthesis, succinyl-DAP pathway, aspartate => lysine (M00016)
  Threonine biosynthesis, aspartate => homoserine => threonine (M00018)
  Isoleucine biosynthesis, threonine => 2-oxobutanoate => isoleucine (M00570)
  Leucine biosynthesis, 2-oxoisovalerate => 2-oxoisocaproate (M00432)
  Arginine biosynthesis, ornithine => arginine (M00844)
